Purine metabolism in an organism or community that the file does not name
Subsystem of JX_bin_23_pep (JianfengLiu1/Biohydrogen_GEMs_iMeta), a genome-scale metabolic model of an organism or community that the file does not name. It holds 9 reactions and 5 genes.
The model file names no subsystems; reactions are grouped by the subsystem or pathway that their identifiers have in BiGG, VMH, KEGG or MetaCyc, so a group may be only a fragment of its pathway.

- DGDP + H+ + Phosphoenolpyruvate -> DGTP + Pyruvate in the cytosol. DGTP:pyruvate 2-O-phosphotransferase, cytosol (EC 2.7.1.40), encoded by JX_bin_23_GM000154.
- ATP + Reduced FMN -> DATP + FMN C17H19N4O9P + H2O in the cytosol. ANTDR, encoded by JX_bin_23_GM000292.
- ADP + ATP + 4 H+ -> P1,P3-Bis(5-adenosyl) triphosphate + Diphosphate in the cytosol. AP3S, encoded by JX_bin_23_GM000171.
- H2O + P1,P3-Bis(5-adenosyl) triphosphate -> ADP + AMP + 5 H+ in the cytosol. TPHAP, no gene assigned.
- ATP + Deoxyguanosine -> ADP + DGMP + H+ in the cytosol. Deoxyguanosine kinase (EC 2.7.1.113, 2.7.1.145, 2.7.1.74), encoded by JX_bin_23_GM000833.
- ATP + GTP + 6 H+ -> AMP + PppGpp in the cytosol. GDPDPKE, encoded by JX_bin_23_GM001036.
- H2O + PppGpp -> GTP + 7 H+ + Diphosphate in the cytosol. PPGPPDPE, encoded by JX_bin_23_GM001036.
- Reduced FMN + GTP -> DGTP + FMN C17H19N4O9P + H2O in the cytosol. RNTR2_2, encoded by JX_bin_23_GM000292.
- DADP + H+ + Phosphoenolpyruvate -> DATP + Pyruvate in the cytosol. DATP:pyruvate O2-phosphotransferase Purine metabolism EC:2.7.1.40, encoded by JX_bin_23_GM000154.